Monoterpenoid biosynthesis in Mycobacterium kansasii
Subsystem of 1768.39 (emmamglass/ProbioticsAndWomensHealth), a genome-scale metabolic model of Mycobacterium kansasii. It holds 5 reactions and 7 genes.
The model file names no subsystems; reactions are grouped by the subsystem or pathway that their identifiers have in BiGG, VMH, KEGG or MetaCyc, so a group may be only a fragment of its pathway.
Gene identifiers with a prefix, such as mfj:MFLOJ_57020, appear to be sequence matches in KEGG and can belong to other species.

1. (+)-trans-carveol: NAD+ oxidoreductase, EC 1.1.1.275
   (+)-trans-Carveol + NAD <=> Carvol + NADH + H+  (cytosol)
   Genes: mfj:MFLOJ_57020 or fal:FRAAL2525 or mmi:MMAR_4754 or mxe:MYXE_10650

2. Carveol Dehydrogenase, EC 1.1.1.243
   (-)-trans-Carveol + NADP <=> NADPH + H+ + Carvol  (cytosol)
   Genes: ag:CAB54559

3. (+)-linalool,NADH:oxygen oxidoreductase (8-hydroxylating), EC 1.14.13.151
   (+)-Linalool + NADH + O2 + H+ => (E)-3,7-Dimethylocta-1,6-diene-3,8-diol + H2O + NAD  (cytosol)
   Genes: sur:STAUR_6105 or pla:Plav_0029

4. 8-hydroxylinalool,NADH:oxygen 8-oxidoreductase, EC 1.14.13.-, 1.14.13.151
   NADH + O2 + H+ + (E)-3,7-Dimethylocta-1,6-diene-3,8-diol => (2E)-6-hydroxy-2,6-dimethylocta-2,7-dienal + 2 H2O + NAD  (cytosol)
   Genes: sur:STAUR_6105 or pla:Plav_0029

5. (-)-linalool,NADH:oxygen oxidoreductase (8-hydroxylating), EC 1.14.13.151
   (-)-3,7-dimethyl-1,6-octadien-3-ol + NADH + O2 + H+ => H2O + NAD + (E)-3,7-Dimethylocta-1,6-diene-3,8-diol  (cytosol)
   Genes: sur:STAUR_6105 or pla:Plav_0029

Genes: mfj:MFLOJ_57020, fal:FRAAL2525, mmi:MMAR_4754, mxe:MYXE_10650, ag:CAB54559, sur:STAUR_6105, pla:Plav_0029